One subsystem of AGORA2 Escherichia coli 9 1649, a genome-scale metabolic model of Escherichia coli 9 1649, version 2.01: 1143 reactions (part 3 of 6).

reaction | equation | compartment | EC | gene rule | PMID
Crotonobetaine transport, periplasmatic | crotonobetaine [cytosol] => crotonobetaine [periplasm] | several | - | - | -
Cu2+ diffusion extracellular to periplasm | Cu2+ [extracellular space] <=> Cu2+ [periplasm] | several | - | - | -
Copper transport via ABC system, periplasmatic | ATP [cytosol] + Cu2+ [periplasm] + H2O [cytosol] => ADP [cytosol] + Cu2+ [cytosol] + H+ [cytosol] + phosphate [cytosol] | several | - | - | -
Copper export via ATPase, periplasmatic | ATP [cytosol] + Cu2+ [cytosol] + H2O [cytosol] => ADP [cytosol] + Cu2+ [periplasm] + H+ [cytosol] + phosphate [cytosol] | several | - | - | -
cerivastatin-M1-glucuronide diffusion extracellular to periplasm | cerivastatin-M1-glucuronide [extracellular space] <=> cerivastatin-M1-glucuronide [periplasm] | several | - | - | -
Glucuronate transport in via proton symport cerivastatin-M1-glucuronide, periplasmatic | cerivastatin-M1-glucuronide [periplasm] + H+ [periplasm] => cerivastatin-M1-glucuronide [cytosol] + H+ [cytosol] | several | - | - | -
cerivastatin-M23-glucuronide diffusion extracellular to periplasm | cerivastatin-M23-glucuronide [extracellular space] <=> cerivastatin-M23-glucuronide [periplasm] | several | - | - | -
Glucuronate transport in via proton symport cerivastatin-M23-glucuronide, periplasmatic | cerivastatin-M23-glucuronide [periplasm] + H+ [periplasm] => cerivastatin-M23-glucuronide [cytosol] + H+ [cytosol] | several | - | - | -
Cytidine diffusion extracellular to periplasm | Cytidine [extracellular space] <=> Cytidine [periplasm] | several | - | - | -
Cytidine Transport in via Proton Symport, Reversible, periplasmatic | Cytidine [periplasm] + H+ [periplasm] <=> Cytidine [cytosol] + H+ [cytosol] | several | - | - | -
Clonazepam diffusion extracellular to periplasm | Clonazepam [extracellular space] <=> Clonazepam [periplasm] | several | - | - | -
Deaminated Amiodarone Glucuronide (M14) diffusion extracellular to periplasm | Deaminated Amiodarone Glucuronide (M14) [extracellular space] <=> Deaminated Amiodarone Glucuronide (M14) [periplasm] | several | - | - | -
Glucuronate transport in via proton symport Deaminated Amiodarone Glucuronide (M14), periplasmatic | Deaminated Amiodarone Glucuronide (M14) [periplasm] + H+ [periplasm] => Deaminated Amiodarone Glucuronide (M14) [cytosol] + H+ [cytosol] | several | - | - | -
beta-glucuronidase reaction product export Deaminated Amiodarone (M5), periplasmatic | Deaminated Amiodarone (M5) [cytosol] => Deaminated Amiodarone (M5) [periplasm] | several | - | - | -
Deaminated Amiodarone (M5) diffusion extracellular to periplasm | Deaminated Amiodarone (M5) [extracellular space] <=> Deaminated Amiodarone (M5) [periplasm] | several | - | - | -
2-deoxyadenosine diffusion extracellular to periplasm | 2-deoxyadenosine [extracellular space] <=> 2-deoxyadenosine [periplasm] | several | - | - | -
deoxyadenosine transport in via proton symport reversible, periplasmatic | 2-deoxyadenosine [periplasm] + H+ [periplasm] <=> 2-deoxyadenosine [cytosol] + H+ [cytosol] | several | - | - | -
Diclofenac Acyl Glucuronide diffusion extracellular to periplasm | Diclofenac Acyl Glucuronide [extracellular space] <=> Diclofenac Acyl Glucuronide [periplasm] | several | - | - | -
Glucuronate transport in via proton symport Diclofenac Acyl Glucuronide, periplasmatic | Diclofenac Acyl Glucuronide [periplasm] + H+ [periplasm] => Diclofenac Acyl Glucuronide [cytosol] + H+ [cytosol] | several | - | - | -
beta-glucuronidase reaction product export Diclofenac, periplasmatic | Diclofenac [cytosol] => Diclofenac [periplasm] | several | - | - | -
Diclofenac diffusion extracellular to periplasm | Diclofenac [extracellular space] <=> Diclofenac [periplasm] | several | - | - | -
deoxycholic acid diffusion extracellular to periplasm | deoxycholic acid [extracellular space] <=> deoxycholic acid [periplasm] | several | - | - | -
Deoxycytidine diffusion extracellular to periplasm | Deoxycytidine [extracellular space] <=> Deoxycytidine [periplasm] | several | - | - | -
deoxycytidine transport in via proton symport reversible, periplasmatic | Deoxycytidine [periplasm] + H+ [periplasm] <=> Deoxycytidine [cytosol] + H+ [cytosol] | several | - | - | -
Di-N-Desethylamiodarone Glucuronide Conjugate (DDEA_Glc)  diffusion extracellular to periplasm | Di-N-Desethylamiodarone Glucuronide Conjugate (DDEA_Glc) [extracellular space] <=> Di-N-Desethylamiodarone Glucuronide Conjugate (DDEA_Glc) [periplasm] | several | - | - | -
Glucuronate transport in via proton symport Di-N-Desethylamiodarone Glucuronide Conjugate (DDEA_Glc), periplasmatic | Di-N-Desethylamiodarone Glucuronide Conjugate (DDEA_Glc) [periplasm] + H+ [periplasm] => Di-N-Desethylamiodarone Glucuronide Conjugate (DDEA_Glc) [cytosol] + H+ [cytosol] | several | - | - | -
beta-glucuronidase reaction product export Di-N-Desethylamiodarone (DDEA), periplasmatic | Di-N-Desethylamiodarone (DDEA) [cytosol] => Di-N-Desethylamiodarone (DDEA) [periplasm] | several | - | - | -
Di-N-Desethylamiodarone (DDEA)  diffusion extracellular to periplasm | Di-N-Desethylamiodarone (DDEA) [extracellular space] <=> Di-N-Desethylamiodarone (DDEA) [periplasm] | several | - | - | -
Desmethylastemozole Glucuronide diffusion extracellular to periplasm | Desmethylastemozole Glucuronide [extracellular space] <=> Desmethylastemozole Glucuronide [periplasm] | several | - | - | -
Glucuronate transport in via proton symport Desmethylastemozole Glucuronide, periplasmatic | Desmethylastemozole Glucuronide [periplasm] + H+ [periplasm] => Desmethylastemozole Glucuronide [cytosol] + H+ [cytosol] | several | - | - | -
beta-glucuronidase reaction product export Desmethylastemizole, periplasmatic | Desmethylastemizole [cytosol] => Desmethylastemizole [periplasm] | several | - | - | -
Desmethylastemizole diffusion extracellular to periplasm | Desmethylastemizole [extracellular space] <=> Desmethylastemizole [periplasm] | several | - | - | -
Gemcitabine diffusion extracellular to periplasm | Gemcitabine [extracellular space] <=> Gemcitabine [periplasm] | several | - | - | -
Cytidine Deaminase (Gemcitabine), periplasmatic | Gemcitabine + H2O + H+ => 2,2-Difluorodeoxyuridine + Ammonium | periplasm | - | - | -
2,2-Difluorodeoxyuridine diffusion extracellular to periplasm | 2,2-Difluorodeoxyuridine [extracellular space] <=> 2,2-Difluorodeoxyuridine [periplasm] | several | - | - | -
glycochenodeoxycholate diffusion extracellular to periplasm | glycochenodeoxycholate [extracellular space] <=> glycochenodeoxycholate [periplasm] | several | - | - | -
Deoxyguanosine diffusion extracellular to periplasm | Deoxyguanosine [extracellular space] <=> Deoxyguanosine [periplasm] | several | - | - | -
deoxyguanosine transport in via proton symport, periplasmatic | Deoxyguanosine [periplasm] + H+ [periplasm] => Deoxyguanosine [cytosol] + H+ [cytosol] | several | - | - | -
5,6-Dihydro-5-fluorouracil diffusion extracellular to periplasm | 5,6-Dihydro-5-fluorouracil [extracellular space] <=> 5,6-Dihydro-5-fluorouracil [periplasm] | several | - | - | -
5,6-Dihydro 5-Fluoro Uracil Transport via Faciliated Diffusion, periplasmatic | 5,6-Dihydro-5-fluorouracil [periplasm] <=> 5,6-Dihydro-5-fluorouracil [cytosol] | several | - | - | -
Digoxin 16-Glucuronide diffusion extracellular to periplasm | Digoxin 16-Glucuronide [extracellular space] <=> Digoxin 16-Glucuronide [periplasm] | several | - | - | -
Glucuronate transport in via proton symport Digoxin 16-Glucuronide, periplasmatic | Digoxin 16-Glucuronide [periplasm] + H+ [periplasm] => Digoxin 16-Glucuronide [cytosol] + H+ [cytosol] | several | - | - | -
beta-glucuronidase reaction product export Digoxin, periplasmatic | Digoxin [cytosol] => Digoxin [periplasm] | several | - | - | -
Digoxin diffusion extracellular to periplasm | Digoxin [extracellular space] <=> Digoxin [periplasm] | several | - | - | -
Deoxyinosine diffusion extracellular to periplasm | Deoxyinosine [extracellular space] <=> Deoxyinosine [periplasm] | several | - | - | -
deoxyinosine transport in via proton symport, periplasmatic | Deoxyinosine [periplasm] + H+ [periplasm] => Deoxyinosine [cytosol] + H+ [cytosol] | several | - | - | -
Deleobuvir Glucuronide diffusion extracellular to periplasm | Deleobuvir Glucuronide [extracellular space] <=> Deleobuvir Glucuronide [periplasm] | several | - | - | -
Glucuronate transport in via proton symport Deleobuvir Glucuronide, periplasmatic | Deleobuvir Glucuronide [periplasm] + H+ [periplasm] => Deleobuvir Glucuronide [cytosol] + H+ [cytosol] | several | - | - | -
beta-glucuronidase reaction product export Deleobuvir, periplasmatic | Deleobuvir [cytosol] => Deleobuvir [periplasm] | several | - | - | -
Deleobuvir diffusion extracellular to periplasm | Deleobuvir [extracellular space] <=> Deleobuvir [periplasm] | several | - | - | -
Dimethylamine diffusion extracellular to periplasm | Dimethylamine [extracellular space] <=> Dimethylamine [periplasm] | several | - | - | -
Dimethylamine transport via proton symport, reversible, periplasmatic | Dimethylamine [periplasm] + H+ [periplasm] <=> Dimethylamine [cytosol] + H+ [cytosol] | several | - | - | -
Dimethyl sulfoxide diffusion extracellular to periplasm | Dimethyl sulfoxide [extracellular space] <=> Dimethyl sulfoxide [periplasm] | several | - | - | -
Dimethyl sulfide diffusion extracellular to periplasm | Dimethyl sulfide [extracellular space] <=> Dimethyl sulfide [periplasm] | several | - | - | -
beta-glucuronidase reaction product export 5-O-Desmethyl Donepezil, periplasmatic | 5-O-Desmethyl Donepezil [cytosol] => 5-O-Desmethyl Donepezil [periplasm] | several | - | - | -
5-O-Desmethyl Donepezil diffusion extracellular to periplasm | 5-O-Desmethyl Donepezil [extracellular space] <=> 5-O-Desmethyl Donepezil [periplasm] | several | - | - | -
beta-glucuronidase reaction product export 6-O-Desmethyldonepezil, periplasmatic | 6-O-Desmethyldonepezil [cytosol] => 6-O-Desmethyldonepezil [periplasm] | several | - | - | -
6-O-Desmethyldonepezil diffusion extracellular to periplasm | 6-O-Desmethyldonepezil [extracellular space] <=> 6-O-Desmethyldonepezil [periplasm] | several | - | - | -
Donepezil Metabolite M11 diffusion extracellular to periplasm | Donepezil Metabolite M11 [extracellular space] <=> Donepezil Metabolite M11 [periplasm] | several | - | - | -
Glucuronate transport in via proton symport Donepezil Metabolite M11, periplasmatic | Donepezil Metabolite M11 [periplasm] + H+ [periplasm] => Donepezil Metabolite M11 [cytosol] + H+ [cytosol] | several | - | - | -
Donepezil Metabolite M12 diffusion extracellular to periplasm | Donepezil Metabolite M12 [extracellular space] <=> Donepezil Metabolite M12 [periplasm] | several | - | - | -
Glucuronate transport in via proton symport Donepezil Metabolite M12, periplasmatic | Donepezil Metabolite M12 [periplasm] + H+ [periplasm] => Donepezil Metabolite M12 [cytosol] + H+ [cytosol] | several | - | - | -
Donepezil Metabolite M13 diffusion extracellular to periplasm | Donepezil Metabolite M13 [extracellular space] <=> Donepezil Metabolite M13 [periplasm] | several | - | - | -
Glucuronate transport in via proton symport Donepezil Metabolite M13, periplasmatic | Donepezil Metabolite M13 [periplasm] + H+ [periplasm] => Donepezil Metabolite M13 [cytosol] + H+ [cytosol] | several | - | - | -
Donepezil Metabolite M14 diffusion extracellular to periplasm | Donepezil Metabolite M14 [extracellular space] <=> Donepezil Metabolite M14 [periplasm] | several | - | - | -
Glucuronate transport in via proton symport Donepezil Metabolite M14, periplasmatic | Donepezil Metabolite M14 [periplasm] + H+ [periplasm] => Donepezil Metabolite M14 [cytosol] + H+ [cytosol] | several | - | - | -
beta-glucuronidase reaction product export Donepezil Metabolite M9, periplasmatic | Donepezil Metabolite M9 [cytosol] => Donepezil Metabolite M9 [periplasm] | several | - | - | -
Donepezil Metabolite M9 diffusion extracellular to periplasm | Donepezil Metabolite M9 [extracellular space] <=> Donepezil Metabolite M9 [periplasm] | several | - | - | -
Etravarine Dihydroxylated Glucuronide diffusion extracellular to periplasm | Etravarine Dihydroxylated Glucuronide [extracellular space] <=> Etravarine Dihydroxylated Glucuronide [periplasm] | several | - | - | -
Glucuronate transport in via proton symport Etravarine Dihydroxylated Glucuronide, periplasmatic | Etravarine Dihydroxylated Glucuronide [periplasm] + H+ [periplasm] => Etravarine Dihydroxylated Glucuronide [cytosol] + H+ [cytosol] | several | - | - | -
beta-glucuronidase reaction product export Etravarine Dihydroxylated (M4  M5  M6), periplasmatic | Etravarine Dihydroxylated (M4, M5, M6) [cytosol] => Etravarine Dihydroxylated (M4, M5, M6) [periplasm] | several | - | - | -
Etravarine Dihydroxylated (M4, M5, M6) diffusion extracellular to periplasm | Etravarine Dihydroxylated (M4, M5, M6) [extracellular space] <=> Etravarine Dihydroxylated (M4, M5, M6) [periplasm] | several | - | - | -
Dihydroxyvoriconazole Glucuronide diffusion extracellular to periplasm | Dihydroxyvoriconazole Glucuronide [extracellular space] <=> Dihydroxyvoriconazole Glucuronide [periplasm] | several | - | - | -
Glucuronate transport in via proton symport Dihydroxyvoriconazole Glucuronide, periplasmatic | Dihydroxyvoriconazole Glucuronide [periplasm] + H+ [periplasm] => Dihydroxyvoriconazole Glucuronide [cytosol] + H+ [cytosol] | several | - | - | -
beta-glucuronidase reaction product export Dihydroxyvoriconazole, periplasmatic | Dihydroxyvoriconazole [cytosol] => Dihydroxyvoriconazole [periplasm] | several | - | - | -
Dihydroxyvoriconazole diffusion extracellular to periplasm | Dihydroxyvoriconazole [extracellular space] <=> Dihydroxyvoriconazole [periplasm] | several | - | - | -
2-deoxy-D-ribose diffusion extracellular to periplasm | 2-deoxy-D-ribose [extracellular space] <=> 2-deoxy-D-ribose [periplasm] | several | - | - | -
Deoxyribose transport via ABC system, periplasmatic | ATP [cytosol] + 2-deoxy-D-ribose [periplasm] + H2O [cytosol] => ADP [cytosol] + 2-deoxy-D-ribose [cytosol] + H+ [cytosol] + phosphate [cytosol] | several | - | - | -
Deoxyuridine diffusion extracellular to periplasm | Deoxyuridine [extracellular space] <=> Deoxyuridine [periplasm] | several | - | - | -
deoxyuridine transport in via proton symport, periplasmatic | Deoxyuridine [periplasm] + H+ [periplasm] => Deoxyuridine [cytosol] + H+ [cytosol] | several | - | - | -
Dextrorphan O-Glucuronide diffusion extracellular to periplasm | Dextrorphan O-Glucuronide [extracellular space] <=> Dextrorphan O-Glucuronide [periplasm] | several | - | - | -
Glucuronate transport in via proton symport Dextrorphan O-Glucuronide, periplasmatic | Dextrorphan O-Glucuronide [periplasm] + H+ [periplasm] => Dextrorphan O-Glucuronide [cytosol] + H+ [cytosol] | several | - | - | -
beta-glucuronidase reaction product export Dextrorphan, periplasmatic | Dextrorphan [cytosol] => Dextrorphan [periplasm] | several | - | - | -
Dextrorphan diffusion extracellular to periplasm | Dextrorphan [extracellular space] <=> Dextrorphan [periplasm] | several | - | - | -
Efavirenz Glucuronide diffusion extracellular to periplasm | Efavirenz Glucuronide [extracellular space] <=> Efavirenz Glucuronide [periplasm] | several | - | - | -
Glucuronate transport in via proton symport Efavirenz Glucuronide, periplasmatic | Efavirenz Glucuronide [periplasm] + H+ [periplasm] => Efavirenz Glucuronide [cytosol] + H+ [cytosol] | several | - | - | -
beta-glucuronidase reaction product export Efavirenz, periplasmatic | Efavirenz [cytosol] => Efavirenz [periplasm] | several | - | - | -
Efavirenz diffusion extracellular to periplasm | Efavirenz [extracellular space] <=> Efavirenz [periplasm] | several | - | - | -
Eltrombopag Glucuronide (M2) diffusion extracellular to periplasm | Eltrombopag Glucuronide (M2) [extracellular space] <=> Eltrombopag Glucuronide (M2) [periplasm] | several | - | - | -
Glucuronate transport in via proton symport Eltrombopag Glucuronide (M2), periplasmatic | Eltrombopag Glucuronide (M2) [periplasm] + H+ [periplasm] => Eltrombopag Glucuronide (M2) [cytosol] + H+ [cytosol] | several | - | - | -
Eltrombopag M3 (Glucuronide Conjugate) diffusion extracellular to periplasm | Eltrombopag M3 (Glucuronide Conjugate) [extracellular space] <=> Eltrombopag M3 (Glucuronide Conjugate) [periplasm] | several | - | - | -
Glucuronate transport in via proton symport Eltrombopag M3 (Glucuronide Conjugate), periplasmatic | Eltrombopag M3 (Glucuronide Conjugate) [periplasm] + H+ [periplasm] => Eltrombopag M3 (Glucuronide Conjugate) [cytosol] + H+ [cytosol] | several | - | - | -
Eltrombopag M4 (Glucuronide Conjugate) diffusion extracellular to periplasm | Eltrombopag M4 (Glucuronide Conjugate) [extracellular space] <=> Eltrombopag M4 (Glucuronide Conjugate) [periplasm] | several | - | - | -
Glucuronate transport in via proton symport Eltrombopag M4 (Glucuronide Conjugate), periplasmatic | Eltrombopag M4 (Glucuronide Conjugate) [periplasm] + H+ [periplasm] => Eltrombopag M4 (Glucuronide Conjugate) [cytosol] + H+ [cytosol] | several | - | - | -
beta-glucuronidase reaction product export Eltrombopag, periplasmatic | Eltrombopag [cytosol] => Eltrombopag [periplasm] | several | - | - | -
Eltrombopag diffusion extracellular to periplasm | Eltrombopag [extracellular space] <=> Eltrombopag [periplasm] | several | - | - | -
17beta-estradiol 3-glucosiduronic acid diffusion extracellular to periplasm | 17beta-estradiol 3-glucosiduronic acid [extracellular space] <=> 17beta-estradiol 3-glucosiduronic acid [periplasm] | several | - | - | -
Glucuronate transport in via proton symport estradiol-17-glucuronide, periplasmatic | 17beta-estradiol 3-glucosiduronic acid [periplasm] + H+ [periplasm] => 17beta-estradiol 3-glucosiduronic acid [cytosol] + H+ [cytosol] | several | - | - | -
beta-glucuronidase reaction product export estradiol, periplasmatic | Estradiol c [cytosol] => Estradiol c [periplasm] | several | - | - | -
estradiol diffusion extracellular to periplasm | Estradiol c [extracellular space] <=> Estradiol c [periplasm] | several | - | - | -
16-Glucuronide-estriol diffusion extracellular to periplasm | 16-Glucuronide-estriol [extracellular space] <=> 16-Glucuronide-estriol [periplasm] | several | - | - | -
Glucuronate transport in via proton symport estriol-16-glucuronide, periplasmatic | 16-Glucuronide-estriol [periplasm] + H+ [periplasm] => 16-Glucuronide-estriol [cytosol] + H+ [cytosol] | several | - | - | -
beta-glucuronidase reaction product export estriol, periplasmatic | Estriol c [cytosol] => Estriol c [periplasm] | several | - | - | -
estriol diffusion extracellular to periplasm | Estriol c [extracellular space] <=> Estriol c [periplasm] | several | - | - | -
estrone 3-glucosiduronic acid diffusion extracellular to periplasm | estrone 3-glucosiduronic acid [extracellular space] <=> estrone 3-glucosiduronic acid [periplasm] | several | - | - | -
Glucuronate transport in via proton symport Estrone-3-glucuronide, periplasmatic | estrone 3-glucosiduronic acid [periplasm] + H+ [periplasm] => estrone 3-glucosiduronic acid [cytosol] + H+ [cytosol] | several | - | - | -
estrone diffusion extracellular to periplasm | Estrone cytosol [extracellular space] <=> Estrone cytosol [periplasm] | several | - | - | -
beta-glucuronidase reaction product export estrone, periplasmatic | Estrone cytosol [cytosol] => Estrone cytosol [periplasm] | several | - | - | -
etha[c] diffusion extracellular to periplasm | Ethanolamine [extracellular space] <=> Ethanolamine [periplasm] | several | - | - | -
Ethanolamine transport in via proton symport, periplasmatic | Ethanolamine [periplasm] + H+ [periplasm] => Ethanolamine [cytosol] + H+ [cytosol] | several | - | - | -
ethanesulfonate diffusion extracellular to periplasm | ethanesulfonate [extracellular space] <=> ethanesulfonate [periplasm] | several | - | - | -
ethanesulfonate transport via ABC system, periplasmatic | ATP [cytosol] + ethanesulfonate [periplasm] + H2O [cytosol] => ADP [cytosol] + ethanesulfonate [cytosol] + H+ [cytosol] + phosphate [cytosol] | several | - | - | -
ethanol diffusion extracellular to periplasm | Ethanol [extracellular space] <=> Ethanol [periplasm] | several | - | - | -
ethanol reversible transport via proton symport, periplasmatic | Ethanol [periplasm] + H+ [periplasm] <=> Ethanol [cytosol] + H+ [cytosol] | several | - | - | -
Ezetimibe Glucuronide diffusion extracellular to periplasm | Ezetimibe Glucuronide [extracellular space] <=> Ezetimibe Glucuronide [periplasm] | several | - | - | -
Glucuronate transport in via proton symport Ezetimibe Glucuronide, periplasmatic | Ezetimibe Glucuronide [periplasm] + H+ [periplasm] => Ezetimibe Glucuronide [cytosol] + H+ [cytosol] | several | - | - | -
beta-glucuronidase reaction product export Ezetimibe, periplasmatic | Ezetimibe [cytosol] => Ezetimibe [periplasm] | several | - | - | -
Ezetimibe diffusion extracellular to periplasm | Ezetimibe [extracellular space] <=> Ezetimibe [periplasm] | several | - | - | -
formaldehyde diffusion extracellular to periplasm | formaldehyde [extracellular space] <=> formaldehyde [periplasm] | several | - | - | -
Free Diffusion, periplasmatic | formaldehyde [periplasm] <=> formaldehyde [cytosol] | several | - | - | -
5-Fluorocytosine diffusion extracellular to periplasm | 5-Fluorocytosine [extracellular space] <=> 5-Fluorocytosine [periplasm] | several | - | - | -
5-fluorocytosine transport via Faciliated Diffusion, periplasmatic | 5-Fluorocytosine [periplasm] <=> 5-Fluorocytosine [cytosol] | several | - | - | -
Fe2+ diffusion extracellular to periplasm | Fe2+ [extracellular space] <=> Fe2+ [periplasm] | several | - | - | -
iron (II) transport via ABC system, periplasmatic | ATP [cytosol] + Fe2+ [periplasm] + H2O [cytosol] => ADP [cytosol] + Fe2+ [cytosol] + H+ [cytosol] + phosphate [cytosol] | several | - | - | -
Fe3+ diffusion extracellular to periplasm | Fe3+ [extracellular space] <=> Fe3+ [periplasm] | several | - | - | -
iron (III) transport via ABC system, periplasmatic | ATP [cytosol] + Fe3+ [periplasm] + H2O [cytosol] => ADP [cytosol] + Fe3+ [cytosol] + H+ [cytosol] + phosphate [cytosol] | several | 3.6.3.30 | - | -
iron III transport, periplasmatic | Fe3+ [periplasm] => Fe3+ [cytosol] | several | - | - | -
Ferrichrome diffusion extracellular to periplasm | Ferrichrome [extracellular space] <=> Ferrichrome [periplasm] | several | - | - | -
Ferrichrome transport via ABC module, periplasmatic | ATP [cytosol] + Ferrichrome [periplasm] + H2O [cytosol] => ADP [cytosol] + Ferrichrome [cytosol] + H+ [cytosol] + phosphate [cytosol] | several | 3.6.3.34 | - | -
Folate secretion, periplasmatic | Folate [cytosol] => Folate [periplasm] | several | - | - | -
Folate diffusion extracellular to periplasm | Folate [extracellular space] <=> Folate [periplasm] | several | - | - | -
Formate diffusion extracellular to periplasm | Formate [extracellular space] <=> Formate [periplasm] | several | - | - | -
formate transport via diffusion, periplasmatic | Formate [periplasm] <=> Formate [cytosol] | several | - | - | -
D-Fructuronate diffusion extracellular to periplasm | D-Fructuronate [extracellular space] <=> D-Fructuronate [periplasm] | several | - | - | -
D-fructuronate transport via proton symport, reversible, periplasmatic | D-Fructuronate [periplasm] + H+ [periplasm] <=> D-Fructuronate [cytosol] + H+ [cytosol] | several | - | - | -
D-Fructose diffusion extracellular to periplasm | D-Fructose [extracellular space] <=> D-Fructose [periplasm] | several | - | - | -
D-fructose transport via PEP:Pyr PTS, periplasmatic | D-Fructose [periplasm] + Phosphoenolpyruvate [cytosol] => D-Fructose 1-phosphate [cytosol] + Pyruvate [cytosol] | several | - | - | -
L-Fucose 1-phosphate diffusion extracellular to periplasm | L-Fucose 1-phosphate [extracellular space] <=> L-Fucose 1-phosphate [periplasm] | several | - | - | -
Fucose 1-phosphate transport via phosphate antiport, periplasmatic | L-Fucose 1-phosphate [periplasm] + 2 phosphate [cytosol] <=> L-Fucose 1-phosphate [cytosol] + 2 phosphate [periplasm] | several | - | - | -
Fumarate diffusion extracellular to periplasm | Fumarate [extracellular space] <=> Fumarate [periplasm] | several | - | - | -
Fumarate transport via proton symport (2 H), periplasmatic | Fumarate [periplasm] + 2 H+ [periplasm] => Fumarate [cytosol] + 2 H+ [cytosol] | several | - | - | -
Fumarate transport via diffusion, periplasmatic | Fumarate [cytosol] <=> Fumarate [periplasm] | several | - | - | -
fumarate irreversible transport via symport, periplasmatic | Fumarate [periplasm] + H+ [periplasm] => Fumarate [cytosol] + H+ [cytosol] | several | - | - | -
fluvstatin-glucuronide diffusion extracellular to periplasm | fluvstatin-glucuronide [extracellular space] <=> fluvstatin-glucuronide [periplasm] | several | - | - | -
Glucuronate transport in via proton symport fluvstatin-glucuronide, periplasmatic | fluvstatin-glucuronide [periplasm] + H+ [periplasm] => fluvstatin-glucuronide [cytosol] + H+ [cytosol] | several | - | - | -
des-isopropyl-dihydro-fluvastatin-tetranor-glucuronide diffusion extracellular to periplasm | des-isopropyl-dihydro-fluvastatin-tetranor-glucuronide [extracellular space] <=> des-isopropyl-dihydro-fluvastatin-tetranor-glucuronide [periplasm] | several | - | - | -
Glucuronate transport in via proton symport des-isopropyl-dihydro-fluvastatin-tetranor-glucuronide, periplasmatic | des-isopropyl-dihydro-fluvastatin-tetranor-glucuronide [periplasm] + H+ [periplasm] => des-isopropyl-dihydro-fluvastatin-tetranor-glucuronide [cytosol] + H+ [cytosol] | several | - | - | -
beta-glucuronidase reaction product export des-isopropyl-dihydro-fluvastatin-tetranor, periplasmatic | des-isopropyl-dihydro-fluvastatin-tetranor [cytosol] => des-isopropyl-dihydro-fluvastatin-tetranor [periplasm] | several | - | - | -
des-isopropyl-dihydro-fluvastatin-tetranor diffusion extracellular to periplasm | des-isopropyl-dihydro-fluvastatin-tetranor [extracellular space] <=> des-isopropyl-dihydro-fluvastatin-tetranor [periplasm] | several | - | - | -
beta-glucuronidase reaction product export fluvastatin, periplasmatic | fluvastatin [cytosol] => fluvastatin [periplasm] | several | - | - | -
fluvastatin diffusion extracellular to periplasm | fluvastatin [extracellular space] <=> fluvastatin [periplasm] | several | - | - | -
D-Glucose 6-phosphate diffusion extracellular to periplasm | D-Glucose 6-phosphate [extracellular space] <=> D-Glucose 6-phosphate [periplasm] | several | - | - | -
Glucose-6-phosphate transport via phosphate antiport, periplasmatic | D-Glucose 6-phosphate [periplasm] + 2 phosphate [cytosol] => D-Glucose 6-phosphate [cytosol] + 2 phosphate [periplasm] | several | - | - | -
D-Galactonate diffusion extracellular to periplasm | D-Galactonate [extracellular space] <=> D-Galactonate [periplasm] | several | - | - | -
D-galactonate transport via proton symport, reversible, periplasmatic | D-Galactonate [periplasm] + H+ [periplasm] <=> D-Galactonate [cytosol] + H+ [cytosol] | several | - | - | -
D-Galactarate diffusion extracellular to periplasm | D-Galactarate [extracellular space] <=> D-Galactarate [periplasm] | several | - | - | -
galactarate transport in via proton symport, periplasmatic | D-Galactarate [periplasm] + H+ [periplasm] <=> D-Galactarate [cytosol] + H+ [cytosol] | several | - | - | -
galactitol diffusion extracellular to periplasm | galactitol [extracellular space] <=> galactitol [periplasm] | several | - | - | -
Galactitol transport via PEP:Pyr PTS, periplasmatic | galactitol [periplasm] + Phosphoenolpyruvate [cytosol] => Galactitol 1-phosphate [cytosol] + Pyruvate [cytosol] | several | - | - | -
galacturonate transport in via proton symport, periplasmatic | D-Galacturonate [cytosol] + H+ [cytosol] <=> D-Galacturonate [periplasm] + H+ [periplasm] | several | - | - | -
D-Galacturonate diffusion extracellular to periplasm | D-Galacturonate [extracellular space] <=> D-Galacturonate [periplasm] | several | - | - | -
D-Galactose diffusion extracellular to periplasm | D-Galactose [extracellular space] <=> D-Galactose [periplasm] | several | - | - | -
D-galactose transport via ABC system, periplasmatic | ATP [cytosol] + D-Galactose [periplasm] + H2O [cytosol] => ADP [cytosol] + D-Galactose [cytosol] + H+ [cytosol] + phosphate [cytosol] | several | 3.6.3.17 | - | -
Galactose Transport (Uniport), periplasmatic | D-Galactose [periplasm] <=> D-Galactose [cytosol] | several | - | - | -
D-Galactose Transport via Proton Symport, periplasmatic | D-Galactose [periplasm] + 2 H+ [periplasm] => D-Galactose [cytosol] + 2 H+ [cytosol] | several | - | - | -
D-Glucosamine diffusion extracellular to periplasm | D-Glucosamine [extracellular space] <=> D-Glucosamine [periplasm] | several | - | - | -
D-glucosamine transport via PEP:Pyr PTS, periplasmatic | D-Glucosamine [periplasm] + Phosphoenolpyruvate [cytosol] => D-Glucosamine 6-phosphate [cytosol] + Pyruvate [cytosol] | several | - | - | -
gamma-butyrobetaine transport, periplasmatic | gamma-butyrobetaine [cytosol] => gamma-butyrobetaine [periplasm] | several | - | - | -
Glycocholate diffusion extracellular to periplasm | glycocholate [extracellular space] <=> glycocholate [periplasm] | several | - | - | -
glucuronide-conjugate of 3-methoxy-acetaminophen diffusion extracellular to periplasm | glucuronide-conjugate of 3-methoxy-acetaminophen [extracellular space] <=> glucuronide-conjugate of 3-methoxy-acetaminophen [periplasm] | several | - | - | -
Glucuronate transport in via proton symport glucuronide-conjugate of 3-methoxy-acetaminophen, periplasmatic | glucuronide-conjugate of 3-methoxy-acetaminophen [periplasm] + H+ [periplasm] => glucuronide-conjugate of 3-methoxy-acetaminophen [cytosol] + H+ [cytosol] | several | - | - | -
D-gluconate diffusion extracellular to periplasm | D-gluconate [extracellular space] <=> D-gluconate [periplasm] | several | - | - | -
D-gluconate transport via proton symport, reversible, periplasmatic | D-gluconate [periplasm] + H+ [periplasm] <=> D-gluconate [cytosol] + H+ [cytosol] | several | - | - | -
D-glucarate(2-) diffusion extracellular to periplasm | D-glucarate(2-) [extracellular space] <=> D-glucarate(2-) [periplasm] | several | - | - | -
glucarate transport in via proton symport, periplasmatic | D-glucarate(2-) [periplasm] + H+ [periplasm] <=> D-glucarate(2-) [cytosol] + H+ [cytosol] | several | - | - | -
D-glucuronate diffusion extracellular to periplasm | D-glucuronate [extracellular space] <=> D-glucuronate [periplasm] | several | - | - | -
glucuronate transport in via proton symport, periplasmatic | D-glucuronate [periplasm] + H+ [periplasm] <=> D-glucuronate [cytosol] + H+ [cytosol] | several | - | - | -
D-glucose diffusion extracellular to periplasm | D-glucose [extracellular space] <=> D-glucose [periplasm] | several | - | - | -
D-glucose transport via ABC system, periplasmatic | ATP [cytosol] + D-glucose [periplasm] + H2O [cytosol] => ADP [cytosol] + D-glucose [cytosol] + H+ [cytosol] + phosphate [cytosol] | several | 3.6.3.17 | - | -
D-glucose transport via PEP:Pyr PTS, periplasmatic | D-glucose [periplasm] + Phosphoenolpyruvate [cytosol] => D-Glucose 6-phosphate [cytosol] + Pyruvate [cytosol] | several | - | - | -
L-glutamine diffusion extracellular to periplasm | L-glutamine [extracellular space] <=> L-glutamine [periplasm] | several | - | - | -
L-glutamine transport via ABC system, periplasmatic | ATP [cytosol] + L-glutamine [periplasm] + H2O [cytosol] => ADP [cytosol] + L-glutamine [cytosol] + H+ [cytosol] + phosphate [cytosol] | several | 3.6.3.21 | - | -
L-glutamine reversible transport via proton symport, periplasmatic | L-glutamine [periplasm] + H+ [periplasm] <=> L-glutamine [cytosol] + H+ [cytosol] | several | - | - | -
Galantamine Glucuronide diffusion extracellular to periplasm | Galantamine Glucuronide [extracellular space] <=> Galantamine Glucuronide [periplasm] | several | - | - | -
Glucuronate transport in via proton symport Galantamine Glucuronide, periplasmatic | Galantamine Glucuronide [periplasm] + H+ [periplasm] => Galantamine Glucuronide [cytosol] + H+ [cytosol] | several | - | - | -
beta-glucuronidase reaction product export Galantamine, periplasmatic | Galantamine [cytosol] => Galantamine [periplasm] | several | - | - | -
Galantamine diffusion extracellular to periplasm | Galantamine [extracellular space] <=> Galantamine [periplasm] | several | - | - | -
L-glutamate diffusion extracellular to periplasm | L-glutamate [extracellular space] <=> L-glutamate [periplasm] | several | - | - | -
L-glutamate transport via ABC system, periplasmatic | ATP [cytosol] + L-glutamate [periplasm] + H2O [cytosol] => ADP [cytosol] + L-glutamate [cytosol] + H+ [cytosol] + phosphate [cytosol] | several | 3.6.3.21 | - | -
L-glutamate transport in via proton symport, periplasmatic | L-glutamate [periplasm] + H+ [periplasm] => L-glutamate [cytosol] + H+ [cytosol] | several | - | - | -
Major Facilitator (Mfs) Tcdb:2.A.18.6.3, periplasmatic | L-glutamate [periplasm] + Sodium [periplasm] => L-glutamate [cytosol] + Sodium [cytosol] | several | - | - | -
Glycyl-L-asparagine diffusion extracellular to periplasm | Glycyl-L-asparagine [extracellular space] <=> Glycyl-L-asparagine [periplasm] | several | - | - | -
Glycyl-L-asparagine transport via ABC system, periplasmatic | ATP [cytosol] + Glycyl-L-asparagine [periplasm] + H2O [cytosol] => ADP [cytosol] + Glycyl-L-asparagine [cytosol] + H+ [cytosol] + phosphate [cytosol] | several | - | - | -
Glycyl-L-aspartate diffusion extracellular to periplasm | Glycyl-L-aspartate [extracellular space] <=> Glycyl-L-aspartate [periplasm] | several | - | - | -
Glycyl-L-aspartate transport via ABC system, periplasmatic | ATP [cytosol] + Glycyl-L-aspartate [periplasm] + H2O [cytosol] => ADP [cytosol] + Glycyl-L-aspartate [cytosol] + H+ [cytosol] + phosphate [cytosol] | several | - | - | -
glycine betaine diffusion extracellular to periplasm | glycine betaine [extracellular space] <=> glycine betaine [periplasm] | several | - | - | -
Glycine betaine transport via ABC system, periplasmatic | ATP [cytosol] + glycine betaine [periplasm] + H2O [cytosol] => ADP [cytosol] + glycine betaine [cytosol] + H+ [cytosol] + phosphate [cytosol] | several | - | - | -

Subsystem: Transport, periplasmatic